Organism: Saccharomyces cerevisiae
Category: Metabolic

Description:
The biosynthesis of cardiolipin (CL) begins in the endoplasmic reticulum. Glycerone phosphate interacts with an NADPH resulting in the release of NADP and glycerol 3-phosphate. Glycerol 3-phosphate reacts with glycerol-3-phosphate O-acyltransferase resulting in the release of 1-acyl-sn-glycerol 3-phosphate (lysophosphatidic acid or LysoPA). The resulting compound reacts with an acyl-CoA via lysophosphatidate acyltransferase, resulting in the release of a phosphatidic acid (PA or 1,2-diacyl-sn-glycerol 3-phosphate). Phosphatidic acid is transported to the mitochondrial outer membrane. Once in, it gets transported into the mitochondrial inner membrane. The phosphatidic acid reacts with cytidine triphosphate through a phosphatidate cytidyltransferase resulting in the release of a CDP-diacylglycerol (CDP-DG). The resulting compound reacts with a glycerol 3-phosphate through a CDP-diacylglycerol-glycerol-3-phosphate 3-phosphatidyltransferase resulting in the release of cytidine monophosphate and phosphatidylglycerophosphate (PGP). PGP reacts with phosphatidylglycerophosphatase GEP4 resulting in the release of phosphatidylglycerol (PG). PG reacts with a CDP-DG through a cardiolipin synthase resulting in the release of CL and cytidine monophosphate. Cardiolipin remodelling begins with the removal of an acyl chain to form 1-monolysocardiolipin (1-MLCL) via the lipase Cld1p. This is followed by the enzyme Taz1p transferring an acyl chain from a phospholipid (e.g. phosphatidylcholine) to reform cardiolipin.

Reactions:
1. Hydrogen Ion + Glycerone phosphate + NADPH => NADP + Glycerol 3-phosphate
2. (2E)-Hexadecenoyl-CoA + Glycerol 3-phosphate => Coenzyme A + 1-palmitoylglycerol 3-phosphate; catalyst: Glycerol-3-phosphate O-acyltransferase (GPT2, SCT1)
3. Palmityl-CoA + 1-palmitoylglycerol 3-phosphate => Coenzyme A + PA(10:0/16:1(9Z)); catalyst: oleoyl-CoA: lysophosphatidate acyltransferase (LOA1, ALE1, TGL4, SLC1, TGL5)
4. Transport: PA(10:0/16:1(9Z)) [Mitochondrial Outer Membrane] => PA(10:0/16:1(9Z)) [Inner Membrane]; transporter: Ups1/Mdm35p heterodimer (UPS1, MDM35)
5. Transport: PA(10:0/16:1(9Z)) [Endoplasmic Reticulum] => PA(10:0/16:1(9Z)) [Mitochondrial Outer Membrane]; transporter: ERMES COMPLEX (MMM1, MDM12, MDM10, MDM34)
6. PA(10:0/16:1(9Z)) + Cytidine triphosphate + Hydrogen Ion => CDP-DG(10:0/16:1(9Z)) + Pyrophosphate; catalyst: Phosphatidate cytidylyltransferase (CDS1, TAM41); EC 2.7.7.41
7. CDP-DG(10:0/16:1(9Z)) + Glycerol 3-phosphate => Cytidine monophosphate + PGP(16:0/16:0) + Hydrogen Ion; catalyst: CDP-diacylglycerol--glycerol-3-phosphate 3-phosphatidyltransferase (PGS1); EC 2.7.8.5
8. Water + PGP(16:0/16:0) => PG(16:0/16:0) + Phosphate; catalyst: Phosphatidylglycerophosphatase GEP4, mitochondrial (GEP4); EC 3.1.3.27
9. PG(16:0/16:0) + CDP-DG(16:0/16:0) => Cytidine monophosphate + Hydrogen Ion + CL(10:0/16:1(9Z)/18:1(11Z)/22:1(11Z)); catalyst: Cardiolipin synthase (CMP-forming) (CRD1); EC 2.7.8.41
10. CL(10:0/16:1(9Z)/18:1(11Z)/22:1(11Z)) => CL(10:0/16:1(9Z)/18:1(11Z)/22:1(11Z)) (the change is not specified)
11. CL(10:0/16:1(9Z)/18:1(11Z)/22:1(11Z)) => 1-MLCL(0:0/16:0/16:0/16:0); catalyst: lipase Cldp1 (CENPK1137D_3078)
12. 1-MLCL(0:0/16:0/16:0/16:0) => 2-MLCL(16:0/16:0/16:0/0:0)
13. 2-MLCL(16:0/16:0/16:0/0:0) => 2-MLCL(16:0/16:0/16:0/0:0) (the change is not specified)
14. 2-MLCL(16:0/16:0/16:0/0:0) => CL(10:0/16:1(9Z)/18:1(11Z)/22:1(11Z)); catalyst: transacylase Taz1p (CENPK1137D_1833)

Proteins:
Glycerol-3-phosphate O-acyltransferase 2 (GPT2, P36148); Glycerol-3-phosphate O-acyltransferase 1 (SCT1, P32784); acyl-CoA:lyso-phospholipid acyltransferase (ALE1, Q08548); Probable 1-acyl-sn-glycerol-3-phosphate acyltransferase (SLC1, P33333); Lipase 4 (TGL4, P36165); Lysophosphatidic acid:oleoyl-CoA acyltransferase 1 (LOA1, Q06508); Lipase 5 (TGL5, Q12043); CDP-diacylglycerol--glycerol-3-phosphate 3-phosphatidyltransferase (PGS1, P25578); Phosphatidate cytidylyltransferase, mitochondrial (TAM41, P53230); Phosphatidylglycerophosphatase GEP4, mitochondrial (GEP4, P38812); Protein UPS1, mitochondrial (UPS1, Q05776); Mitochondrial distribution and morphology protein 34 (MDM34, P53083); Phosphatidate cytidylyltransferase (CDS1, P38221); Mitochondrial distribution and morphology protein 35 (MDM35, O60200); Maintenance of mitochondrial morphology protein 1 (MMM1, P41800); Mitochondrial distribution and morphology protein 10 (MDM10, P18409); Mitochondrial distribution and morphology protein 12 (MDM12, Q92328); Cardiolipin synthase (CMP-forming) (CRD1, Q07560); lipase Cldp1 (CENPK1137D_3078, N1P9W4); transacylase Taz1p (CENPK1137D_1833, N1NWI7)

Metabolites:
(2E)-Hexadecenoyl-CoA; 1-MLCL(0:0/16:0/16:0/16:0); 1-palmitoylglycerol 3-phosphate; 2-MLCL(16:0/16:0/16:0/0:0); CDP-DG(10:0/16:1(9Z)); CDP-DG(16:0/16:0); CL(10:0/16:1(9Z)/18:1(11Z)/22:1(11Z)); Coenzyme A; Cytidine monophosphate; Cytidine triphosphate; Glycerol 3-phosphate; Glycerone phosphate; Hydrogen Ion; NADP; NADPH; PA(10:0/16:1(9Z)); PG(16:0/16:0); PGP(16:0/16:0); Palmityl-CoA; Phosphate; Pyrophosphate; Water

Pathway: Cardiolipin Biosynthesis CL(10:0/16:1(9Z)/18:1(11Z)/22:1(11Z)) (SMP0004735, PW005533)